One subsystem of SRR9219898.asm1 (Gibbons-Lab/2021_microbiome_course_data), a genome-scale metabolic model of an organism or community that the file does not name: 3 reactions and 9 genes.
The model file names no subsystems; reactions are grouped by the subsystem or pathway that their identifiers have in BiGG, VMH, KEGG or MetaCyc, so a group may be only a fragment of its pathway.

- H+ [extracellular space] + Potassium [cytosol] → H+ [cytosol] + Potassium [extracellular space]. Potassium transport out via proton antiport, encoded by k141_45_8.
- Nitrite [cytosol] ⇌ Nitrite [extracellular space]. Nitrite transport, extracellular, encoded by k141_33_30 or k141_50_66 or k141_59_6 or k141_97_27.
- Zinc [extracellular space] → Zinc [cytosol]. Cation Diffusion Facilitator (Cdf) Tcdb:2.A.4.2.3, encoded by k141_149_2 or k141_151_53 or k141_53_27 or k141_73_11.

Genes: k141_45_8, k141_33_30, k141_50_66, k141_59_6, k141_97_27, k141_149_2, k141_151_53, k141_53_27, k141_73_11

Subsystem: Channel-type facilitator